Pathway: Non-homologous end-joining - Mycobacterium tuberculosis RGTB423
KEGG pathway mti03450
Organism: Mycobacterium tuberculosis RGTB423 (Prokaryotes > Bacteria > Actinomycetota > Mycobacterium)
Genes are placed on KEGG's reference pathway by orthology. The organism may not use every step.
Only part of this genome's gene assignments is listed here.
Class: Genetic Information Processing > Replication and repair

Genes:
MRGA423_05890: ATP-dependent DNA ligase [K01971; EC 6.5.1.1]
MRGA423_05885: hypothetical protein [K10979]
